pyruvate fermentation to butanol I in an organism or community that the file does not name
Subsystem of LPlantarum (Anna-cell/mimeco), a genome-scale metabolic model of an organism or community that the file does not name. It holds 8 reactions and 11 genes.

reaction | equation | compartment | EC | gene rule | PMID
Acetyl-CoA:acetyl-CoA C-acetyltransferase | 2 Acetyl-CoA ⇌ CoA + Acetoacetyl-CoA | cytosol | 2.3.1.16, 2.3.1.9 | - | -
Ethanol:NADP+ oxidoreductase | NADP + Ethanol ⇌ H+ + NADPH + Acetaldehyde | cytosol | 1.1.1.2 | WP_022638266.1 or WP_033099007.1 | -
Glycerol:NADP+ oxidoreductase | NADP + Glycerol ⇌ H+ + NADPH + D-Glyceraldehyde | cytosol | 1.1.1.21, 1.1.1.139 | WP_003642161.1 or WP_003642162.1 or WP_003642522.1 or WP_003643430.1 or WP_003643521.1 or WP_013355859.1 or WP_013355876.1 or WP_022638266.1 or WP_022638522.1 or WP_033099007.1 | -
butanal:NAD+ oxidoreductase (CoA-acylating) | NAD + CoA + Butanal ⇌ H+ + NADH + Butyryl-CoA | cytosol | 1.2.1.10 | WP_022638376.1 | -
butanal:NADP+ oxidoreductase (CoA-acylating) | NADP + CoA + Butanal ⇌ H+ + NADPH + Butyryl-CoA | cytosol | 1.2.1.57 | WP_022638376.1 | -
butanoyl-CoA:acetyl-CoA C-butanoyltransferase | Acetyl-CoA + Butyryl-CoA ⇌ CoA + 3-Oxohexanoyl-CoA | cytosol | 2.3.1.16, 2.3.1.9 | - | -
indole-3-ethanol:NADP+ oxidoreductase | NADP + Tryptophol ⇌ H+ + NADPH + Indoleacetaldehyde | cytosol | 1.1.1.2 | WP_022638266.1 or WP_033099007.1 | -
6-Hydroxyhexanoate:NADP+ oxidoreductase | NADP + 6-Hydroxyhexanoate ⇌ H+ + NADPH + 6-Oxohexanoate | cytosol | 1.1.1.2 | WP_022638266.1 or WP_033099007.1 | -

Genes: WP_022638266.1, WP_033099007.1, WP_003642161.1, WP_003642162.1, WP_003642522.1, WP_003643430.1, WP_003643521.1, WP_013355859.1, WP_013355876.1, WP_022638522.1, WP_022638376.1